One subsystem of iCTH736 (maranasgroup/iCTH669), a genome-scale metabolic model of an organism or community that the file does not name: 5 reactions and 12 genes.
The model file names no subsystems; reactions are grouped by the subsystem or pathway that their identifiers have in BiGG, VMH, KEGG or MetaCyc, so a group may be only a fragment of its pathway.

1. Propionyladenylate:CoA propionyltransferase, EC 6.2.1.1, 6.2.1.17
   CoA_c + Propionyladenylate ⇌ AMP_c + H plus c + Propionyl CoA c  (cytosol)
   Genes: CLO1313_RS08515_CDS_1 [CLO1313_RS08515]

2. Propionyl-CoA carboxylase, EC 6.4.1.3
   ATP_c + CO2_c + H2O_c + Propionyl CoA c → ADP_c + 2 H plus c + D methylmalonyl CoA c + Phosphate_c  (cytosol)
   Genes: CLO1313_RS07700_CDS_1 [CLO1313_RS07700]

3. 2 HydroxybutyrateNAD oxidoreductase, EC 1.1.1.27
   2 Hydroxybutyrate c + NAD_c → 2 Oxobutyrate c + H plus c + NADH_c  (cytosol)
   Genes: CLO1313_RS05890_CDS_1 [CLO1313_RS05890] or CLO1313_RS09495_CDS_1 [CLO1313_RS09495]

4. 2-oxobutanoate:ferredoxin 2-oxidoreductase (CoA-propanoylating), EC 1.2.7.1, 1.2.7.2
   2 Oxobutyrate c + CoA_c + 2 Oxidizedferredoxin_c → CO2_c + 2 Reducedferredoxin_c + H plus c + Propionyl CoA c  (cytosol)
   Genes: CLO1313_RS00125_CDS_1 [CLO1313_RS00125] or CLO1313_RS01945_CDS_1 [CLO1313_RS01945] or CLO1313_RS00130_CDS_1 [CLO1313_RS00130] or CLO1313_RS01950_CDS_1 [CLO1313_RS01950] or CLO1313_RS00120_CDS_1 [CLO1313_RS00120] or CLO1313_RS00115_CDS_1 [CLO1313_RS00115] or (CLO1313_RS01940_CDS_1 [CLO1313_RS01940] and CLO1313_RS01935_CDS_1 [CLO1313_RS01935])

5. propane-1,2-diol hydro-lyase, EC 4.2.1.28
   R 1 2 Propanediol c → H2O_c + Propanal_c  (cytosol)

Subsystem: Propanoate metabolism